Model Exported from COBRA Toolbox (emilpaulitz/PCM): SLIME pseudo reaction (part 2 of 2)
Organism: an organism or community that the file does not name
210 reactions.

reaction | equation | compartment | EC | gene rule | PMID
SLIME reaction | [GL0301] TG(16:1(7Z)/16:1(7Z)/16:1(7Z)) [plastoglobuli] => 3 FA 16:1(7Z) chain [chloroplast] + TG backbone [chloroplast] | several | - | - | -
SLIME reaction | [GL0301] TG(16:0/16:0/16:3(7Z,10Z,13Z)) [plastoglobuli] => 2 FA 16:0 chain [chloroplast] + FA 16:3(7Z,10Z,13Z) chain [chloroplast] + TG backbone [chloroplast] | several | - | - | -
SLIME reaction | [GL0301] TG(16:2(7Z,10Z)/16:2(7Z,10Z)/16:0) [plastoglobuli] => FA 16:0 chain [chloroplast] + 2 FA 16:2(7Z,10Z) chain [chloroplast] + TG backbone [chloroplast] | several | - | - | -
SLIME reaction | [GL0301] TG(16:1(7Z)_16:1(7Z)_16:2(7Z,10Z)) [plastoglobuli] => 2 FA 16:1(7Z) chain [chloroplast] + FA 16:2(7Z,10Z) chain [chloroplast] + TG backbone [chloroplast] | several | - | - | -
SLIME reaction | [GL0301] TG(16:1(7Z)/16:0/16:3(7Z,10Z,13Z)) [plastoglobuli] => FA 16:0 chain [chloroplast] + FA 16:1(7Z) chain [chloroplast] + FA 16:3(7Z,10Z,13Z) chain [chloroplast] + TG backbone [chloroplast] | several | - | - | -
SLIME reaction | [GL0301] TG(16:2(7Z,10Z)/16:3(7Z,10Z,13Z)/16:0) [plastoglobuli] => FA 16:0 chain [chloroplast] + FA 16:2(7Z,10Z) chain [chloroplast] + FA 16:3(7Z,10Z,13Z) chain [chloroplast] + TG backbone [chloroplast] | several | - | - | -
SLIME reaction | [GL0301] TG(16:1(7Z)_16:2(7Z,10Z)_16:2(7Z,10Z)) [plastoglobuli] => FA 16:1(7Z) chain [chloroplast] + 2 FA 16:2(7Z,10Z) chain [chloroplast] + TG backbone [chloroplast] | several | - | - | -
SLIME reaction | [GL0301] TG(16:1(7Z)/16:1(7Z)/16:3(7Z,10Z,13Z)) [plastoglobuli] => 2 FA 16:1(7Z) chain [chloroplast] + FA 16:3(7Z,10Z,13Z) chain [chloroplast] + TG backbone [chloroplast] | several | - | - | -
SLIME reaction | [GL0301] TG(16:1(7Z)_16:2(7Z,10Z)_16:3(7Z,10Z,13Z)) [plastoglobuli] => FA 16:1(7Z) chain [chloroplast] + FA 16:2(7Z,10Z) chain [chloroplast] + FA 16:3(7Z,10Z,13Z) chain [chloroplast] + TG backbone [chloroplast] | several | - | - | -
SLIME reaction | [GL0301] TG(16:2(7Z,10Z)/16:2(7Z,10Z)/16:2(7Z,10Z)) [plastoglobuli] => 3 FA 16:2(7Z,10Z) chain [chloroplast] + TG backbone [chloroplast] | several | - | - | -
SLIME reaction | [GL0301] TG(16:2(7Z,10Z)_16:2(7Z,10Z)_16:3(7Z,10Z,13Z)) [plastoglobuli] => 2 FA 16:2(7Z,10Z) chain [chloroplast] + FA 16:3(7Z,10Z,13Z) chain [chloroplast] + TG backbone [chloroplast] | several | - | - | -
SLIME reaction | [GL0301] TG(16:2(7Z,10Z)/16:3(7Z,10Z,13Z)/16:3(7Z,10Z,13Z)) [plastoglobuli] => FA 16:2(7Z,10Z) chain [chloroplast] + 2 FA 16:3(7Z,10Z,13Z) chain [chloroplast] + TG backbone [chloroplast] | several | - | - | -
SLIME reaction | [GL0301] TG(16:0/16:0/18:0) [plastoglobuli] => 2 FA 16:0 chain [chloroplast] + FA 18:0 chain [chloroplast] + TG backbone [chloroplast] | several | - | - | -
SLIME reaction | [GL0301] TG(16:0_16:0_18:1(9Z)) [plastoglobuli] => 2 FA 16:0 chain [chloroplast] + FA 18:1(9Z) chain [chloroplast] + TG backbone [chloroplast] | several | - | - | -
SLIME reaction | [GL0301] TG(16:1(7Z)/16:0/18:0) [plastoglobuli] => FA 16:0 chain [chloroplast] + FA 16:1(7Z) chain [chloroplast] + FA 18:0 chain [chloroplast] + TG backbone [chloroplast] | several | - | - | -
SLIME reaction | [GL0301] TG(16:0_16:1(7Z)_18:1(9Z)) [plastoglobuli] => FA 16:0 chain [chloroplast] + FA 16:1(7Z) chain [chloroplast] + FA 18:1(9Z) chain [chloroplast] + TG backbone [chloroplast] | several | - | - | -
SLIME reaction | [GL0301] TG(16:1(7Z)/16:1(7Z)/18:0) [plastoglobuli] => 2 FA 16:1(7Z) chain [chloroplast] + FA 18:0 chain [chloroplast] + TG backbone [chloroplast] | several | - | - | -
SLIME reaction | [GL0301] TG(16:0/16:0/18:2(9Z,12Z)) [plastoglobuli] => 2 FA 16:0 chain [chloroplast] + FA 18:2(9Z,12Z) chain [chloroplast] + TG backbone [chloroplast] | several | - | - | -
SLIME reaction | [GL0301] TG(16:0_16:0_18:3(9Z,12Z,15Z)) [plastoglobuli] => 2 FA 16:0 chain [chloroplast] + FA 18:3(9Z,12Z,15Z) chain [chloroplast] + TG backbone [chloroplast] | several | - | - | -
SLIME reaction | [GL0301] TG(16:0_16:2(7Z,10Z)_18:1(9Z)) [plastoglobuli] => FA 16:0 chain [chloroplast] + FA 16:2(7Z,10Z) chain [chloroplast] + FA 18:1(9Z) chain [chloroplast] + TG backbone [chloroplast] | several | - | - | -
SLIME reaction | [GL0301] TG(16:0_16:1(7Z)_18:2(9Z,12Z)) [plastoglobuli] => FA 16:0 chain [chloroplast] + FA 16:1(7Z) chain [chloroplast] + FA 18:2(9Z,12Z) chain [chloroplast] + TG backbone [chloroplast] | several | - | - | -
SLIME reaction | [GL0301] TG(16:1(7Z)_16:1(7Z)_18:1(9Z)) [plastoglobuli] => 2 FA 16:1(7Z) chain [chloroplast] + FA 18:1(9Z) chain [chloroplast] + TG backbone [chloroplast] | several | - | - | -
SLIME reaction | [GL0301] TG(16:1(7Z)/16:2(7Z,10Z)/18:0) [plastoglobuli] => FA 16:1(7Z) chain [chloroplast] + FA 16:2(7Z,10Z) chain [chloroplast] + FA 18:0 chain [chloroplast] + TG backbone [chloroplast] | several | - | - | -
SLIME reaction | [GL0301] TG(18:2(9Z,12Z)/16:2(7Z,10Z)/16:0) [plastoglobuli] => FA 16:0 chain [chloroplast] + FA 16:2(7Z,10Z) chain [chloroplast] + FA 18:2(9Z,12Z) chain [chloroplast] + TG backbone [chloroplast] | several | - | - | -
SLIME reaction | [GL0301] TG(16:0_16:1(7Z)_18:3(9Z,12Z,15Z)) [plastoglobuli] => FA 16:0 chain [chloroplast] + FA 16:1(7Z) chain [chloroplast] + FA 18:3(9Z,12Z,15Z) chain [chloroplast] + TG backbone [chloroplast] | several | - | - | -
SLIME reaction | [GL0301] TG(16:1(7Z)_16:2(7Z,10Z)_18:1(9Z)) [plastoglobuli] => FA 16:1(7Z) chain [chloroplast] + FA 16:2(7Z,10Z) chain [chloroplast] + FA 18:1(9Z) chain [chloroplast] + TG backbone [chloroplast] | several | - | - | -
SLIME reaction | [GL0301] TG(16:1(7Z)_16:1(7Z)_18:2(9Z,12Z)) [plastoglobuli] => 2 FA 16:1(7Z) chain [chloroplast] + FA 18:2(9Z,12Z) chain [chloroplast] + TG backbone [chloroplast] | several | - | - | -
SLIME reaction | [GL0301] TG(18:1(9Z)/16:0/16:3(7Z,10Z,13Z)) [plastoglobuli] => FA 16:0 chain [chloroplast] + FA 16:3(7Z,10Z,13Z) chain [chloroplast] + FA 18:1(9Z) chain [chloroplast] + TG backbone [chloroplast] | several | - | - | -
SLIME reaction | [GL0301] TG(16:2(7Z,10Z)/16:2(7Z,10Z)/18:0) [plastoglobuli] => 2 FA 16:2(7Z,10Z) chain [chloroplast] + FA 18:0 chain [chloroplast] + TG backbone [chloroplast] | several | - | - | -
SLIME reaction | [GL0301] TG(18:2(9Z,12Z)/16:3(7Z,10Z,13Z)/16:0) [plastoglobuli] => FA 16:0 chain [chloroplast] + FA 16:3(7Z,10Z,13Z) chain [chloroplast] + FA 18:2(9Z,12Z) chain [chloroplast] + TG backbone [chloroplast] | several | - | - | -
SLIME reaction | [GL0301] TG(16:0_16:2(7Z,10Z)_18:3(9Z,12Z,15Z)) [plastoglobuli] => FA 16:0 chain [chloroplast] + FA 16:2(7Z,10Z) chain [chloroplast] + FA 18:3(9Z,12Z,15Z) chain [chloroplast] + TG backbone [chloroplast] | several | - | - | -
SLIME reaction | [GL0301] TG(16:1(7Z)_16:2(7Z,10Z)_18:2(9Z,12Z)) [plastoglobuli] => FA 16:1(7Z) chain [chloroplast] + FA 16:2(7Z,10Z) chain [chloroplast] + FA 18:2(9Z,12Z) chain [chloroplast] + TG backbone [chloroplast] | several | - | - | -
SLIME reaction | [GL0301] TG(16:2(7Z,10Z)_16:2(7Z,10Z)_18:1(9Z)) [plastoglobuli] => 2 FA 16:2(7Z,10Z) chain [chloroplast] + FA 18:1(9Z) chain [chloroplast] + TG backbone [chloroplast] | several | - | - | -
SLIME reaction | [GL0301] TG(18:1(9Z)/16:1(7Z)/16:3(7Z,10Z,13Z)) [plastoglobuli] => FA 16:1(7Z) chain [chloroplast] + FA 16:3(7Z,10Z,13Z) chain [chloroplast] + FA 18:1(9Z) chain [chloroplast] + TG backbone [chloroplast] | several | - | - | -
SLIME reaction | [GL0301] TG(16:2(7Z,10Z)/16:3(7Z,10Z,13Z)/18:0) [plastoglobuli] => FA 16:2(7Z,10Z) chain [chloroplast] + FA 16:3(7Z,10Z,13Z) chain [chloroplast] + FA 18:0 chain [chloroplast] + TG backbone [chloroplast] | several | - | - | -
SLIME reaction | [GL0301] TG(16:1(7Z)/16:1(7Z)/18:3(9Z,12Z,15Z)) [plastoglobuli] => 2 FA 16:1(7Z) chain [chloroplast] + FA 18:3(9Z,12Z,15Z) chain [chloroplast] + TG backbone [chloroplast] | several | - | - | -
SLIME reaction | [GL0301] TG(16:0_16:3(7Z,10Z,13Z)_18:3(9Z,12Z,15Z)) [plastoglobuli] => FA 16:0 chain [chloroplast] + FA 16:3(7Z,10Z,13Z) chain [chloroplast] + FA 18:3(9Z,12Z,15Z) chain [chloroplast] + TG backbone [chloroplast] | several | - | - | -
SLIME reaction | [GL0301] TG(16:1(7Z)_16:3(7Z,10Z,13Z)_18:2(9Z,12Z)) [plastoglobuli] => FA 16:1(7Z) chain [chloroplast] + FA 16:3(7Z,10Z,13Z) chain [chloroplast] + FA 18:2(9Z,12Z) chain [chloroplast] + TG backbone [chloroplast] | several | - | - | -
SLIME reaction | [GL0301] TG(16:1(7Z)_16:2(7Z,10Z)_18:3(9Z,12Z,15Z)) [plastoglobuli] => FA 16:1(7Z) chain [chloroplast] + FA 16:2(7Z,10Z) chain [chloroplast] + FA 18:3(9Z,12Z,15Z) chain [chloroplast] + TG backbone [chloroplast] | several | - | - | -
SLIME reaction | [GL0301] TG(16:2(7Z,10Z)_16:2(7Z,10Z)_18:2(9Z,12Z)) [plastoglobuli] => 2 FA 16:2(7Z,10Z) chain [chloroplast] + FA 18:2(9Z,12Z) chain [chloroplast] + TG backbone [chloroplast] | several | - | - | -
SLIME reaction | [GL0301] TG(16:2(7Z,10Z)_16:3(7Z,10Z,13Z)_18:1(9Z)) [plastoglobuli] => FA 16:2(7Z,10Z) chain [chloroplast] + FA 16:3(7Z,10Z,13Z) chain [chloroplast] + FA 18:1(9Z) chain [chloroplast] + TG backbone [chloroplast] | several | - | - | -
SLIME reaction | [GL0301] TG(18:3(9Z,12Z,15Z)/16:3(7Z,10Z,13Z)/16:1(7Z)) [plastoglobuli] => FA 16:1(7Z) chain [chloroplast] + FA 16:3(7Z,10Z,13Z) chain [chloroplast] + FA 18:3(9Z,12Z,15Z) chain [chloroplast] + TG backbone [chloroplast] | several | - | - | -
SLIME reaction | [GL0301] TG(16:2(7Z,10Z)_16:3(7Z,10Z,13Z)_18:2(9Z,12Z)) [plastoglobuli] => FA 16:2(7Z,10Z) chain [chloroplast] + FA 16:3(7Z,10Z,13Z) chain [chloroplast] + FA 18:2(9Z,12Z) chain [chloroplast] + TG backbone [chloroplast] | several | - | - | -
SLIME reaction | [GL0301] TG(16:2(7Z,10Z)_16:2(7Z,10Z)_18:3(9Z,12Z,15Z)) [plastoglobuli] => 2 FA 16:2(7Z,10Z) chain [chloroplast] + FA 18:3(9Z,12Z,15Z) chain [chloroplast] + TG backbone [chloroplast] | several | - | - | -
SLIME reaction | [GL0301] TG(16:2(7Z,10Z)_16:3(7Z,10Z,13Z)_18:3(9Z,12Z,15Z)) [plastoglobuli] => FA 16:2(7Z,10Z) chain [chloroplast] + FA 16:3(7Z,10Z,13Z) chain [chloroplast] + FA 18:3(9Z,12Z,15Z) chain [chloroplast] + TG backbone [chloroplast] | several | - | - | -
SLIME reaction | [GL0301] TG(18:2(9Z,12Z)/16:3(7Z,10Z,13Z)/16:3(7Z,10Z,13Z)) [plastoglobuli] => 2 FA 16:3(7Z,10Z,13Z) chain [chloroplast] + FA 18:2(9Z,12Z) chain [chloroplast] + TG backbone [chloroplast] | several | - | - | -
SLIME reaction | [GL0301] TG(18:3(9Z,12Z,15Z)/16:3(7Z,10Z,13Z)/16:3(7Z,10Z,13Z)) [plastoglobuli] => 2 FA 16:3(7Z,10Z,13Z) chain [chloroplast] + FA 18:3(9Z,12Z,15Z) chain [chloroplast] + TG backbone [chloroplast] | several | - | - | -
SLIME reaction | [GL0301] TG(18:1(9Z)/16:0/18:0) [plastoglobuli] => FA 16:0 chain [chloroplast] + FA 18:0 chain [chloroplast] + FA 18:1(9Z) chain [chloroplast] + TG backbone [chloroplast] | several | - | - | -
SLIME reaction | [GL0301] TG(18:1(9Z)/16:1(7Z)/18:0) [plastoglobuli] => FA 16:1(7Z) chain [chloroplast] + FA 18:0 chain [chloroplast] + FA 18:1(9Z) chain [chloroplast] + TG backbone [chloroplast] | several | - | - | -
SLIME reaction | [GL0301] TG(18:1(9Z)/16:0/18:1(9Z)) [plastoglobuli] => FA 16:0 chain [chloroplast] + 2 FA 18:1(9Z) chain [chloroplast] + TG backbone [chloroplast] | several | - | - | -
SLIME reaction | [GL0301] TG(16:0_18:1(9Z)_18:2(9Z,12Z)) [plastoglobuli] => FA 16:0 chain [chloroplast] + FA 18:1(9Z) chain [chloroplast] + FA 18:2(9Z,12Z) chain [chloroplast] + TG backbone [chloroplast] | several | - | - | -
SLIME reaction | [GL0301] TG(16:0/18:3(9Z,12Z,15Z)/18:0) [plastoglobuli] => FA 16:0 chain [chloroplast] + FA 18:0 chain [chloroplast] + FA 18:3(9Z,12Z,15Z) chain [chloroplast] + TG backbone [chloroplast] | several | - | - | -
SLIME reaction | [GL0301] TG(18:1(9Z)/16:2(7Z,10Z)/18:0) [plastoglobuli] => FA 16:2(7Z,10Z) chain [chloroplast] + FA 18:0 chain [chloroplast] + FA 18:1(9Z) chain [chloroplast] + TG backbone [chloroplast] | several | - | - | -
SLIME reaction | [GL0301] TG(18:2(9Z,12Z)/16:1(7Z)/18:0) [plastoglobuli] => FA 16:1(7Z) chain [chloroplast] + FA 18:0 chain [chloroplast] + FA 18:2(9Z,12Z) chain [chloroplast] + TG backbone [chloroplast] | several | - | - | -
SLIME reaction | [GL0301] TG(18:1(9Z)/16:1(7Z)/18:1(9Z)) [plastoglobuli] => FA 16:1(7Z) chain [chloroplast] + 2 FA 18:1(9Z) chain [chloroplast] + TG backbone [chloroplast] | several | - | - | -
SLIME reaction | [GL0301] TG(18:2(9Z,12Z)/18:2(9Z,12Z)/16:0) [plastoglobuli] => FA 16:0 chain [chloroplast] + 2 FA 18:2(9Z,12Z) chain [chloroplast] + TG backbone [chloroplast] | several | - | - | -
SLIME reaction | [GL0301] TG(16:1(7Z)_18:1(9Z)_18:2(9Z,12Z)) [plastoglobuli] => FA 16:1(7Z) chain [chloroplast] + FA 18:1(9Z) chain [chloroplast] + FA 18:2(9Z,12Z) chain [chloroplast] + TG backbone [chloroplast] | several | - | - | -
SLIME reaction | [GL0301] TG(18:2(9Z,12Z)/16:2(7Z,10Z)/18:0) [plastoglobuli] => FA 16:2(7Z,10Z) chain [chloroplast] + FA 18:0 chain [chloroplast] + FA 18:2(9Z,12Z) chain [chloroplast] + TG backbone [chloroplast] | several | - | - | -
SLIME reaction | [GL0301] TG(16:0_18:1(9Z)_18:3(9Z,12Z,15Z)) [plastoglobuli] => FA 16:0 chain [chloroplast] + FA 18:1(9Z) chain [chloroplast] + FA 18:3(9Z,12Z,15Z) chain [chloroplast] + TG backbone [chloroplast] | several | - | - | -
SLIME reaction | [GL0301] TG(18:1(9Z)/16:2(7Z,10Z)/18:1(9Z)) [plastoglobuli] => FA 16:2(7Z,10Z) chain [chloroplast] + 2 FA 18:1(9Z) chain [chloroplast] + TG backbone [chloroplast] | several | - | - | -
SLIME reaction | [GL0301] TG(16:0_18:2(9Z,12Z)_18:3(9Z,12Z,15Z)) [plastoglobuli] => FA 16:0 chain [chloroplast] + FA 18:2(9Z,12Z) chain [chloroplast] + FA 18:3(9Z,12Z,15Z) chain [chloroplast] + TG backbone [chloroplast] | several | - | - | -
SLIME reaction | [GL0301] TG(16:1(7Z)_18:2(9Z,12Z)_18:2(9Z,12Z)) [plastoglobuli] => FA 16:1(7Z) chain [chloroplast] + 2 FA 18:2(9Z,12Z) chain [chloroplast] + TG backbone [chloroplast] | several | - | - | -
SLIME reaction | [GL0301] TG(16:2(7Z,10Z)_18:1(9Z)_18:2(9Z,12Z)) [plastoglobuli] => FA 16:2(7Z,10Z) chain [chloroplast] + FA 18:1(9Z) chain [chloroplast] + FA 18:2(9Z,12Z) chain [chloroplast] + TG backbone [chloroplast] | several | - | - | -
SLIME reaction | [GL0301] TG(18:2(9Z,12Z)/16:3(7Z,10Z,13Z)/18:0) [plastoglobuli] => FA 16:3(7Z,10Z,13Z) chain [chloroplast] + FA 18:0 chain [chloroplast] + FA 18:2(9Z,12Z) chain [chloroplast] + TG backbone [chloroplast] | several | - | - | -
SLIME reaction | [GL0301] TG(18:3(9Z,12Z,15Z)/16:2(7Z,10Z)/18:0) [plastoglobuli] => FA 16:2(7Z,10Z) chain [chloroplast] + FA 18:0 chain [chloroplast] + FA 18:3(9Z,12Z,15Z) chain [chloroplast] + TG backbone [chloroplast] | several | - | - | -
SLIME reaction | [GL0301] TG(18:1(9Z)/16:1(7Z)/18:3(9Z,12Z,15Z)) [plastoglobuli] => FA 16:1(7Z) chain [chloroplast] + FA 18:1(9Z) chain [chloroplast] + FA 18:3(9Z,12Z,15Z) chain [chloroplast] + TG backbone [chloroplast] | several | - | - | -
SLIME reaction | [GL0301] TG(16:0_18:3(9Z,12Z,15Z)_18:3(9Z,12Z,15Z)) [plastoglobuli] => FA 16:0 chain [chloroplast] + 2 FA 18:3(9Z,12Z,15Z) chain [chloroplast] + TG backbone [chloroplast] | several | - | - | -
SLIME reaction | [GL0301] TG(16:1(7Z)_18:2(9Z,12Z)_18:3(9Z,12Z,15Z)) [plastoglobuli] => FA 16:1(7Z) chain [chloroplast] + FA 18:2(9Z,12Z) chain [chloroplast] + FA 18:3(9Z,12Z,15Z) chain [chloroplast] + TG backbone [chloroplast] | several | - | - | -
SLIME reaction | [GL0301] TG(16:2(7Z,10Z)_18:2(9Z,12Z)_18:2(9Z,12Z)) [plastoglobuli] => FA 16:2(7Z,10Z) chain [chloroplast] + 2 FA 18:2(9Z,12Z) chain [chloroplast] + TG backbone [chloroplast] | several | - | - | -
SLIME reaction | [GL0301] TG(16:3(7Z,10Z,13Z)_18:1(9Z)_18:2(9Z,12Z)) [plastoglobuli] => FA 16:3(7Z,10Z,13Z) chain [chloroplast] + FA 18:1(9Z) chain [chloroplast] + FA 18:2(9Z,12Z) chain [chloroplast] + TG backbone [chloroplast] | several | - | - | -
SLIME reaction | [GL0301] TG(18:3(9Z,12Z,15Z)/16:3(7Z,10Z,13Z)/18:0) [plastoglobuli] => FA 16:3(7Z,10Z,13Z) chain [chloroplast] + FA 18:0 chain [chloroplast] + FA 18:3(9Z,12Z,15Z) chain [chloroplast] + TG backbone [chloroplast] | several | - | - | -
SLIME reaction | [GL0301] TG(16:2(7Z,10Z)_18:1(9Z)_18:3(9Z,12Z,15Z)) [plastoglobuli] => FA 16:2(7Z,10Z) chain [chloroplast] + FA 18:1(9Z) chain [chloroplast] + FA 18:3(9Z,12Z,15Z) chain [chloroplast] + TG backbone [chloroplast] | several | - | - | -
SLIME reaction | [GL0301] TG(18:3(9Z,12Z,15Z)/18:3(9Z,12Z,15Z)/16:1(7Z)) [plastoglobuli] => FA 16:1(7Z) chain [chloroplast] + 2 FA 18:3(9Z,12Z,15Z) chain [chloroplast] + TG backbone [chloroplast] | several | - | - | -
SLIME reaction | [GL0301] TG(16:2(7Z,10Z)_18:2(9Z,12Z)_18:3(9Z,12Z,15Z)) [plastoglobuli] => FA 16:2(7Z,10Z) chain [chloroplast] + FA 18:2(9Z,12Z) chain [chloroplast] + FA 18:3(9Z,12Z,15Z) chain [chloroplast] + TG backbone [chloroplast] | several | - | - | -
SLIME reaction | [GL0301] TG(16:3(7Z,10Z,13Z)_18:2(9Z,12Z)_18:2(9Z,12Z)) [plastoglobuli] => FA 16:3(7Z,10Z,13Z) chain [chloroplast] + 2 FA 18:2(9Z,12Z) chain [chloroplast] + TG backbone [chloroplast] | several | - | - | -
SLIME reaction | [GL0301] TG(18:3(9Z,12Z,15Z)/16:3(7Z,10Z,13Z)/18:1(9Z)) [plastoglobuli] => FA 16:3(7Z,10Z,13Z) chain [chloroplast] + FA 18:1(9Z) chain [chloroplast] + FA 18:3(9Z,12Z,15Z) chain [chloroplast] + TG backbone [chloroplast] | several | - | - | -
SLIME reaction | [GL0301] TG(16:2(7Z,10Z)_18:3(9Z,12Z,15Z)_18:3(9Z,12Z,15Z)) [plastoglobuli] => FA 16:2(7Z,10Z) chain [chloroplast] + 2 FA 18:3(9Z,12Z,15Z) chain [chloroplast] + TG backbone [chloroplast] | several | - | - | -
SLIME reaction | [GL0301] TG(16:3(7Z,10Z,13Z)_18:2(9Z,12Z)_18:3(9Z,12Z,15Z)) [plastoglobuli] => FA 16:3(7Z,10Z,13Z) chain [chloroplast] + FA 18:2(9Z,12Z) chain [chloroplast] + FA 18:3(9Z,12Z,15Z) chain [chloroplast] + TG backbone [chloroplast] | several | - | - | -
SLIME reaction | [GL0301] TG(16:3(7Z,10Z,13Z)_18:3(9Z,12Z,15Z)_18:3(9Z,12Z,15Z)) [plastoglobuli] => FA 16:3(7Z,10Z,13Z) chain [chloroplast] + 2 FA 18:3(9Z,12Z,15Z) chain [chloroplast] + TG backbone [chloroplast] | several | - | - | -
SLIME reaction | [GL0301] TG(18:1(9Z)/18:2(9Z,12Z)/18:0) [plastoglobuli] => FA 18:0 chain [chloroplast] + FA 18:1(9Z) chain [chloroplast] + FA 18:2(9Z,12Z) chain [chloroplast] + TG backbone [chloroplast] | several | - | - | -
SLIME reaction | [GL0301] TG(18:2(9Z,12Z)/18:2(9Z,12Z)/18:0) [plastoglobuli] => FA 18:0 chain [chloroplast] + 2 FA 18:2(9Z,12Z) chain [chloroplast] + TG backbone [chloroplast] | several | - | - | -
SLIME reaction | [GL0301] TG(18:1(9Z)/18:2(9Z,12Z)/18:1(9Z)) [plastoglobuli] => 2 FA 18:1(9Z) chain [chloroplast] + FA 18:2(9Z,12Z) chain [chloroplast] + TG backbone [chloroplast] | several | - | - | -
SLIME reaction | [GL0301] TG(18:2(9Z,12Z)/18:3(9Z,12Z,15Z)/18:0) [plastoglobuli] => FA 18:0 chain [chloroplast] + FA 18:2(9Z,12Z) chain [chloroplast] + FA 18:3(9Z,12Z,15Z) chain [chloroplast] + TG backbone [chloroplast] | several | - | - | -
SLIME reaction | [GL0301] TG(18:1(9Z)_18:2(9Z,12Z)_18:2(9Z,12Z)) [plastoglobuli] => FA 18:1(9Z) chain [chloroplast] + 2 FA 18:2(9Z,12Z) chain [chloroplast] + TG backbone [chloroplast] | several | - | - | -
SLIME reaction | [GL0301] TG(18:3(9Z,12Z,15Z)/18:3(9Z,12Z,15Z)/18:0) [plastoglobuli] => FA 18:0 chain [chloroplast] + 2 FA 18:3(9Z,12Z,15Z) chain [chloroplast] + TG backbone [chloroplast] | several | - | - | -
SLIME reaction | [GL0301] TG(18:1(9Z)_18:2(9Z,12Z)_18:3(9Z,12Z,15Z)) [plastoglobuli] => FA 18:1(9Z) chain [chloroplast] + FA 18:2(9Z,12Z) chain [chloroplast] + FA 18:3(9Z,12Z,15Z) chain [chloroplast] + TG backbone [chloroplast] | several | - | - | -
SLIME reaction | [GL0301] TG(18:2(9Z,12Z)/18:2(9Z,12Z)/18:2(9Z,12Z)) [plastoglobuli] => 3 FA 18:2(9Z,12Z) chain [chloroplast] + TG backbone [chloroplast] | several | - | - | -
SLIME reaction | [GL0301] TG(18:3(9Z,12Z,15Z)/18:3(9Z,12Z,15Z)/18:1(9Z)) [plastoglobuli] => FA 18:1(9Z) chain [chloroplast] + 2 FA 18:3(9Z,12Z,15Z) chain [chloroplast] + TG backbone [chloroplast] | several | - | - | -
SLIME reaction | [GL0301] TG(18:2(9Z,12Z)_18:2(9Z,12Z)_18:3(9Z,12Z,15Z)) [plastoglobuli] => 2 FA 18:2(9Z,12Z) chain [chloroplast] + FA 18:3(9Z,12Z,15Z) chain [chloroplast] + TG backbone [chloroplast] | several | - | - | -
SLIME reaction | [GL0301] TG(18:2(9Z,12Z)_18:3(9Z,12Z,15Z)_18:3(9Z,12Z,15Z)) [plastoglobuli] => FA 18:2(9Z,12Z) chain [chloroplast] + 2 FA 18:3(9Z,12Z,15Z) chain [chloroplast] + TG backbone [chloroplast] | several | - | - | -
SLIME reaction | [GL0301] TG(18:3(9Z,12Z,15Z)/18:3(9Z,12Z,15Z)/18:3(9Z,12Z,15Z)) [plastoglobuli] => 3 FA 18:3(9Z,12Z,15Z) chain [chloroplast] + TG backbone [chloroplast] | several | - | - | -
SLIME reaction | [FA0101] FA 16:1(7Z) [chloroplastMembrane] => FA 16:1(7Z) chain [chloroplast] + fatty acid backbone [chloroplast] | several | - | - | -
SLIME reaction | [FA0101] FA 16:2(7Z,10Z) [chloroplastMembrane] => FA 16:2(7Z,10Z) chain [chloroplast] + fatty acid backbone [chloroplast] | several | - | - | -
SLIME reaction | [FA0101] FA 16:3(7Z,10Z,13Z) [chloroplastMembrane] => FA 16:3(7Z,10Z,13Z) chain [chloroplast] + fatty acid backbone [chloroplast] | several | - | - | -
SLIME reaction | [FA0101] FA 18:2(9Z,12Z) [chloroplastMembrane] => FA 18:2(9Z,12Z) chain [chloroplast] + fatty acid backbone [chloroplast] | several | - | - | -
SLIME reaction | [FA0101] FA 18:3(9Z,12Z,15Z) [chloroplastMembrane] => FA 18:3(9Z,12Z,15Z) chain [chloroplast] + fatty acid backbone [chloroplast] | several | - | - | -
SLIME reaction | [PR010401] Chlorophyll_a => Chlorophyll backbone + Chlorophyll-a chain + Phytyl chain | chloroplast | - | - | -
SLIME reaction | [PR010401] Chlorophyll_b => Chlorophyll backbone + Chlorophyll-b chain + Phytyl chain | chloroplast | - | - | -